One subsystem of Lactobacillus rhamnosus CRL1505 (Tjmoutinho/Lactobacillus), a genome-scale metabolic model of Lacticaseibacillus rhamnosus: 7 reactions and 4 genes.
The model file names no subsystems; reactions are grouped by the subsystem or pathway that their identifiers have in BiGG, VMH, KEGG or MetaCyc, so a group may be only a fragment of its pathway.

1. rxn04723, EC 1.2.1.-
   H2O + NAD + 3-Methylsalicylaldehyde <=> NADH + 2 H+ + 3-Methylsalicylate  (cytosol)
   Genes: 1286405_._4_._peg_._2157

2. (2-naphthyl)methanol:NAD+ oxidoreductase, EC 1.1.1.1
   NAD + (2-Naphthyl)methanol <=> NADH + H+ + 2-Naphthaldehyde  (cytosol)
   Genes: 1286405_._4_._peg_._1797 or 1286405_._4_._peg_._2801 or 1286405_._4_._peg_._3105

3. rxn04737, EC 1.2.1.-
   H2O + NAD + 2-Naphthaldehyde <=> NADH + 2 H+ + 2-Naphthoic acid  (cytosol)
   Genes: 1286405_._4_._peg_._2157

4. salicylaldehyde:NAD+ oxidoreductase, EC 1.2.1.-, 1.2.1.65
   H2O + NAD + Salicylaldehyde <=> NADH + 2 H+ + SALC  (cytosol)
   Genes: 1286405_._4_._peg_._2157

5. 1-hydroxymethylnaphthalene:NAD+ oxidoreductase, EC 1.1.1.1
   NAD + 1-Naphthalenemethanol <=> NADH + H+ + 1-Naphthaldehyde  (cytosol)
   Genes: 1286405_._4_._peg_._1797 or 1286405_._4_._peg_._2801 or 1286405_._4_._peg_._3105

6. rxn04727, EC 1.2.1.-
   H2O + NAD + 1-Naphthaldehyde <=> NADH + 2 H+ + 1-Naphthoic acid  (cytosol)
   Genes: 1286405_._4_._peg_._2157

7. rxn04744, EC 1.2.1.-
   H2O + NAD + 4-Hydroxymethylsalicylaldehyde <=> NADH + 2 H+ + 4-Hydroxymethylsalicylate  (cytosol)
   Genes: 1286405_._4_._peg_._2157

Subsystem: Naphthalene degradation